Transport, Extracellular in Bacteroides thetaiotaomicron VPI-5482
Subsystem of iAH991 (opencobra/cobratoolbox), a genome-scale metabolic model of Bacteroides thetaiotaomicron VPI-5482. It holds 161 reactions and 84 genes.

reaction | equation | compartment | EC | gene rule | PMID
12ETHDt: 1,2-Ethanediol facilitated transport | 1,2-Ethanediol [extracellular space] ⇌ 1,2-Ethanediol [cytosol] | several | - | - | -
12PPDRt: R-Propane-1,2-diol facilitated transport | (R)-Propane-1,2-diol [extracellular space] ⇌ (R)-Propane-1,2-diol [cytosol] | several | - | - | -
12PPDt: S-Propane-1,2-diol facilitated transport | (S)-Propane-1,2-diol [extracellular space] ⇌ (S)-Propane-1,2-diol [cytosol] | several | - | - | -
7OCHOLATEt2: 3alpha,12alpha-Dihydroxy-7-oxo-5beta-cholanate transport out via sodium cotransport | 3alpha,12alpha-Dihydroxy-7-oxo-5beta-cholanate [cytosol] + 2 Sodium [cytosol] → 3alpha,12alpha-Dihydroxy-7-oxo-5beta-cholanate [extracellular space] + 2 Sodium [extracellular space] | several | - | - | -
ACETOLt: Acetol facilitated transport | Acetol [extracellular space] ⇌ Acetol [cytosol] | several | - | - | -
ACGALr: N-acetylgalactosamine reversible transport via proton symport | 2 proton [extracellular space] + N-Acetyl-D-galactosamine [extracellular space] ⇌ 2 proton [cytosol] + N-Acetyl-D-galactosamine [cytosol] | several | - | - | -
ACGAMtr: Na-acetylglucosamine transport in via proton symport, reversible | 2 proton [extracellular space] + N-Acetyl-D-glucosamine [extracellular space] ⇌ 2 proton [cytosol] + N-Acetyl-D-glucosamine [cytosol] | several | - | BT_3180 or BT_3619 | -
ACNAMt2r: N-acetylneuraminate proton symport, reversible | proton [extracellular space] + N-Acetylneuraminate [extracellular space] → proton [cytosol] + N-Acetylneuraminate [cytosol] | several | - | - | -
ACtr: acetate transporter | Acetate [extracellular space] ⇌ Acetate [cytosol] | several | - | - | -
ADNt2: adenosine transport in via proton symport | proton [extracellular space] + Adenosine [extracellular space] → proton [cytosol] + Adenosine [cytosol] | several | - | BT_4330 | -
ADOCBLabc: Adenosylcobalamin transport via ABC system | H2O [cytosol] + ATP(4-) [cytosol] + Adenosylcobalamin [extracellular space] → proton [cytosol] + hydrogenphosphate [cytosol] + ADP [cytosol] + Adenosylcobalamin [cytosol] | several | - | BT_1799 or BT_1489 | -
ALAASPt: L-alanyl-L-aspartate transport via proton symport | proton [extracellular space] + L-alanyl-L-aspartate [extracellular space] → proton [cytosol] + L-alanyl-L-aspartate [cytosol] | several | - | BT_0580 or BT_4385 or BT_1086 | -
ALAGLNt: L-alanyl-L-glutamine transport via proton symport | proton [extracellular space] + L-alanyl-L-glutamine [extracellular space] → proton [cytosol] + L-alanyl-L-glutamine [cytosol] | several | - | BT_0580 or BT_4385 or BT_1086 | -
ALAGLUt: L-alanyl-L-glutamate transport via proton symport | proton [extracellular space] + L-alanyl-L-glutamate [extracellular space] → proton [cytosol] + L-alanyl-L-glutamate [cytosol] | several | - | BT_0580 or BT_4385 or BT_1086 | -
ALAGLYt: L-alanylglycine transport via proton symport | proton [extracellular space] + L-alanylglycine [extracellular space] → proton [cytosol] + L-alanylglycine [cytosol] | several | - | BT_0580 or BT_4385 or BT_1086 | -
ALAHISt: L-alanyl-L-histidine transport via proton symport | proton [extracellular space] + L-alanyl-L-histidine [extracellular space] → proton [cytosol] + L-alanyl-L-histidine [cytosol] | several | - | BT_0580 or BT_4385 or BT_1086 | -
ALALEUt: L-alanyl-L-leucine transport via proton symport | proton [extracellular space] + L-alanyl-L-leucine [extracellular space] → proton [cytosol] + L-alanyl-L-leucine [cytosol] | several | - | BT_0580 or BT_4385 or BT_1086 | -
ALATHRt: L-alanyl-L-threonine transport via proton symport | proton [extracellular space] + L-alanyl-L-threonine [extracellular space] → proton [cytosol] + L-alanyl-L-threonine [cytosol] | several | - | BT_0580 or BT_4385 or BT_1086 | -
ALAt4r: Alanine-Sodium symporter | Sodium [extracellular space] + L-Alanine [extracellular space] ⇌ L-Alanine [cytosol] + Sodium [cytosol] | several | - | BT_4476 | -
ARBt2r: L-arabinose transport via proton symport | proton [extracellular space] + L-Arabinose [extracellular space] ⇌ proton [cytosol] + L-Arabinose [cytosol] | several | - | BT_0454 | -
ARGARGt: L-argininyl-L-arginine transport via proton symport | proton [extracellular space] + L-argininyl-L-arginine [extracellular space] ⇌ proton [cytosol] + L-argininyl-L-arginine [cytosol] | several | - | BT_0580 or BT_4385 or BT_1086 | -
ARGabc: L-arginine transport via ABC system | H2O [cytosol] + ATP(4-) [cytosol] + L-Arginine [extracellular space] → proton [cytosol] + hydrogenphosphate [cytosol] + ADP [cytosol] + L-Arginine [cytosol] | several | 3.6.3.21 | BT_4049 | -
ASNt2r: L-asparagine reversible transport via proton symport | proton [extracellular space] + L-Asparagine [extracellular space] ⇌ proton [cytosol] + L-Asparagine [cytosol] | several | - | - | -
ASPt2r: L-aspartate reversible transport via proton symport | proton [extracellular space] + L-Aspartate [extracellular space] ⇌ proton [cytosol] + L-Aspartate [cytosol] | several | - | - | -
BTNt2: Biotin reversible transport via proton symport | proton [extracellular space] + Biotin [extracellular space] ⇌ proton [cytosol] + Biotin [cytosol] | several | - | - | -
CARPEPT1tr: Reversible transport of L-Carnosine by Di-/tripeptide transporter | proton [extracellular space] + carnosine [extracellular space] ⇌ proton [cytosol] + carnosine [cytosol] | several | - | BT_4385 or BT_0580 | -
CBL1abc: Cob(1)alamin transport via ABC system | H2O [cytosol] + ATP(4-) [cytosol] + Cob(I)alamin [extracellular space] → proton [cytosol] + hydrogenphosphate [cytosol] + ADP [cytosol] + Cob(I)alamin [cytosol] | several | 3.6.3.33 | BT_1799 or BT_1489 | -
CD2abc1: cadmium transport out via ABC system | H2O [cytosol] + ATP(4-) [cytosol] + Cadmium [cytosol] → proton [cytosol] + hydrogenphosphate [cytosol] + ADP [cytosol] + Cadmium [extracellular space] | several | 3.6.3.3, 3.6.3.46 | BT_1091 | -
CGLYt3_2_: Cys-Gly transport in via proton symport | 2 proton [extracellular space] + Cys-Gly [extracellular space] → 2 proton [cytosol] + Cys-Gly [cytosol] | several | - | BT_0580 or BT_4385 or BT_1086 | -
CO2t: CO2 transporter via diffusion | CO2 [extracellular space] ⇌ CO2 [cytosol] | several | - | - | -
COBALTt5: cobalt transport in/out via permease (no H+) | Co2+ [cytosol] ⇌ Co2+ [extracellular space] | several | - | BT_4679 | -
CTBTabc: Crotono-betaine ABC transport | H2O [cytosol] + ATP(4-) [cytosol] + crotonobetaine [extracellular space] → proton [cytosol] + hydrogenphosphate [cytosol] + ADP [cytosol] + crotonobetaine [cytosol] | several | - | BT_1749 and BT_1750 and BT_1751 | -
CYSt2r: L-cysteine reversible transport via proton symport | proton [extracellular space] + L-Cysteine [extracellular space] ⇌ proton [cytosol] + L-Cysteine [cytosol] | several | - | - | -
CYTDt2r: cytidine transport in via proton symport, reversible | proton [extracellular space] + Cytidine [extracellular space] ⇌ proton [cytosol] + Cytidine [cytosol] | several | - | BT_4330 | -
Clt: chlorideion transport out via diffusion | Chloride [extracellular space] ⇌ Chloride [cytosol] | several | - | BT_3944 | -
DADNt2r: deoxyadenosine transport in via proton symport reversible | proton [extracellular space] + Deoxyadenosine [extracellular space] ⇌ proton [cytosol] + Deoxyadenosine [cytosol] | several | - | BT_4330 | -
DALAt2r: D-alanine transport via proton symport | proton [extracellular space] + D-Alanine [extracellular space] ⇌ proton [cytosol] + D-Alanine [cytosol] | several | - | - | -
DCYTt2r: deoxycytidine transport in via proton symport reversible | proton [extracellular space] + Deoxycytidine [extracellular space] ⇌ proton [cytosol] + Deoxycytidine [cytosol] | several | - | BT_4330 | -
DGSNt2: deoxyguanosine transport in via proton symport | proton [extracellular space] + Deoxyguanosine [extracellular space] → proton [cytosol] + Deoxyguanosine [cytosol] | several | - | BT_4330 | -
DINSt2: deoxyinosine transport in via proton symport | proton [extracellular space] + Deoxyinosine [extracellular space] → proton [cytosol] + Deoxyinosine [cytosol] | several | - | BT_4330 | -
DT5HSUt2r: 5-Dehydro-4-deoxy-D-glucuronate transport in via proton symport, reversible | proton [extracellular space] + 4-Deoxy-L-threo-5-hexosulose uronate [extracellular space] ⇌ proton [cytosol] + 4-Deoxy-L-threo-5-hexosulose uronate [cytosol] | several | - | BT_4105 | -
DURIt2: deoxyuridine transport in via proton symport | proton [extracellular space] + Deoxyuridine [extracellular space] → proton [cytosol] + Deoxyuridine [cytosol] | several | - | BT_4330 | -
D_LACt2: D-lactate transport via proton symport | proton [extracellular space] + D-Lactate [extracellular space] ⇌ proton [cytosol] + D-Lactate [cytosol] | several | - | - | -
ETOHt: ethanol reversible transport | Ethanol [extracellular space] ⇌ Ethanol [cytosol] | several | - | - | -
FE2abc: iron (II) transport via ABC system | H2O [cytosol] + ATP(4-) [cytosol] + Fe2+ [extracellular space] → proton [cytosol] + hydrogenphosphate [cytosol] + ADP [cytosol] + Fe2+ [cytosol] | several | - | BT_1592 or (BT_2098 and BT_2099) or (BT_1950 and BT_1952) | -
FE3DCITabc: iron transport from ferric-dicitrate via ABC system | H2O [cytosol] + ATP(4-) [cytosol] + Fe(III)dicitrate [extracellular space] → proton [cytosol] + hydrogenphosphate [cytosol] + ADP [cytosol] + 2 Citrate [cytosol] + Fe3+ [cytosol] | several | - | BT_1951 | -
FE3abc: iron (III) transport via ABC system | H2O [cytosol] + ATP(4-) [cytosol] + Fe3+ [extracellular space] → proton [cytosol] + hydrogenphosphate [cytosol] + ADP [cytosol] + Fe3+ [cytosol] | several | 3.6.3.30 | (BT_2098 and BT_2099) or (BT_1950 and BT_1952) | -
FEDCabc: iron (III) dicitrate transport via ABC system | H2O [cytosol] + ATP(4-) [cytosol] + 2 Citrate [extracellular space] + Fe3+ [extracellular space] → proton [cytosol] + hydrogenphosphate [cytosol] + ADP [cytosol] + 2 Citrate [cytosol] + Fe3+ [cytosol] | several | - | BT_1951 | -
FOLt: Folate transport via proton simport | proton [extracellular space] + Folate [extracellular space] ⇌ proton [cytosol] + Folate [cytosol] | several | - | - | -
FORt: formate transport via diffusion | Formate [cytosol] → Formate [extracellular space] | several | - | - | -
FRUt2r: D-fructose transport in via proton symport reversible | proton [extracellular space] + D-Fructose [extracellular space] ⇌ proton [cytosol] + D-Fructose [cytosol] | several | - | BT_1758 | -
FUCt: L-fucose transport via proton symport | L-Fucose [extracellular space] + proton [extracellular space] ⇌ proton [cytosol] + L-Fucose [cytosol] | several | - | BT_1277 or BT_3616 | -
FUMt2r: fumarate reversible transport via symport | proton [extracellular space] + Fumarate [extracellular space] ⇌ proton [cytosol] + Fumarate [cytosol] | several | - | BT_2756 | -
GALAMt2r: galactosamine transport (proton symport) | proton [extracellular space] + D-Galactosamine [extracellular space] ⇌ proton [cytosol] + D-Galactosamine [cytosol] | several | - | - | -
GALURt2r: galacturonate transport in via proton symport | proton [cytosol] + D-Galacturonate [cytosol] ⇌ proton [extracellular space] + D-Galacturonate [extracellular space] | several | - | BT_4105 | -
GALt2_2: D-galactose transport in via proton symport | proton [extracellular space] + D-Galactose [extracellular space] ⇌ proton [cytosol] + D-Galactose [cytosol] | several | - | BT_3589 or BT_1758 or BT_0371 or BT_4311 or BT_4653 | -
GAMt2r: glucosamine transport (proton symport) | proton [extracellular space] + D-Glucosamine [extracellular space] ⇌ proton [cytosol] + D-Glucosamine [cytosol] | several | - | - | -
GCHOLAt2: glycocholate transport via sodium cotransport | 2 Sodium [extracellular space] + glycocholate [extracellular space] → 2 Sodium [cytosol] + glycocholate [cytosol] | several | - | - | -
GLCURt2r: glucuronate transport in via proton symport | proton [extracellular space] + D-Glucuronate [extracellular space] ⇌ proton [cytosol] + D-Glucuronate [cytosol] | several | - | BT_4105 | -
GLCt2r | proton [extracellular space] + D-Glucose [extracellular space] ⇌ proton [cytosol] + D-Glucose [cytosol] | several | - | BT_3589 or BT_1758 or BT_0371 or BT_4311 or BT_4653 | -
GLCt4: glucose transport via sodium symport | Sodium [extracellular space] + D-Glucose [extracellular space] ⇌ Sodium [cytosol] + D-Glucose [cytosol] | several | - | BT_0355 | -
GLNt2r: L-glutamine reversible transport via proton symport | proton [extracellular space] + L-Glutamine [extracellular space] ⇌ proton [cytosol] + L-Glutamine [cytosol] | several | - | - | -
GLUABUTt7: 4-aminobutyrate/glutamate antiport | L-Glutamate [extracellular space] + 4-Aminobutanoate [cytosol] ⇌ L-Glutamate [cytosol] + 4-Aminobutanoate [extracellular space] | several | - | BT_2573 | -
GLYASNt: Glycyl-L-asparagine transport via proton symport | proton [extracellular space] + Glycyl-L-asparagine [extracellular space] → proton [cytosol] + Glycyl-L-asparagine [cytosol] | several | - | BT_0580 or BT_4385 or BT_1086 | -
GLYASPt: Glycyl-L-aspartate transport via proton symport | proton [extracellular space] + Glycyl-L-aspartate [extracellular space] → proton [cytosol] + Glycyl-L-aspartate [cytosol] | several | - | BT_0580 or BT_4385 or BT_1086 | -
GLYBabc: Glycine betaine transport via ABC system | H2O [cytosol] + ATP(4-) [cytosol] + Glycine betaine [extracellular space] → proton [cytosol] + hydrogenphosphate [cytosol] + ADP [cytosol] + Glycine betaine [cytosol] | several | - | BT_1749 and BT_1750 and BT_1751 | -
GLYGLNt: Glycyl-L-glutamine transport via proton symport | proton [extracellular space] + Glycyl-L-glutamine [extracellular space] → proton [cytosol] + Glycyl-L-glutamine [cytosol] | several | - | BT_0580 or BT_4385 or BT_1086 | -
GLYGLUt: Glycyl-L-glutamate transport via proton symport | proton [extracellular space] + Glycyl-L-glutamate [extracellular space] → proton [cytosol] + Glycyl-L-glutamate [cytosol] | several | - | BT_0580 or BT_4385 or BT_1086 | -
GLYGLYt: Glycylglycine transport | proton [extracellular space] + Glycyl-glycine [extracellular space] ⇌ proton [cytosol] + Glycyl-glycine [cytosol] | several | - | BT_0580 or BT_4385 or BT_1086 | -
GLYLEUPEPT1t: transport of Glycylleucine (extracellular) | proton [extracellular space] + Glycylleucine [extracellular space] → proton [cytosol] + Glycylleucine [cytosol] | several | - | BT_0580 or BT_4385 or BT_1086 | -
GLYMETt: Glycyl-L-methionine transport via proton symport | proton [extracellular space] + Glycyl-L-methionine [extracellular space] → proton [cytosol] + Glycyl-L-methionine [cytosol] | several | - | BT_0580 or BT_4385 or BT_1086 | -
GLYPHEt: Glycylphenylalanine transport | proton [extracellular space] + Glycylphenylalanine [extracellular space] ⇌ proton [cytosol] + Glycylphenylalanine [cytosol] | several | - | BT_0580 or BT_4385 or BT_1086 | -
GLYPROt: Glycyl-L-proline transport via proton symport | proton [extracellular space] + Glycylproline [extracellular space] → proton [cytosol] + Glycylproline [cytosol] | several | - | BT_0580 or BT_4385 or BT_1086 | -
GLYTYRt: Glycyl-L-tyrosine transport via proton symport | proton [extracellular space] + Glycyl-L-tyrosine [extracellular space] → proton [cytosol] + Glycyl-L-tyrosine [cytosol] | several | - | BT_0580 or BT_4385 or BT_1086 | -
GLYt2r: glycine reversible transport via proton symport | proton [extracellular space] + Glycine [extracellular space] ⇌ proton [cytosol] + Glycine [cytosol] | several | - | - | -
GSNt2r: guanosine transport in via proton symport reversible | proton [extracellular space] + Guanosine [extracellular space] ⇌ proton [cytosol] + Guanosine [cytosol] | several | - | BT_4330 | -
H2Ot: H2O transport via diffusion | H2O [extracellular space] ⇌ H2O [cytosol] | several | - | BT_4718 | -
H2St: h2s transport (diffusion) | Hydrogen sulfide [extracellular space] ⇌ Hydrogen sulfide [cytosol] | several | - | - | -
H2td: hydrogen transport | H2 [cytosol] ⇌ H2 [extracellular space] | several | - | - | -
HEMEti: Heme transport via ABC system | H2O [cytosol] + ATP(4-) [cytosol] + Protoheme [extracellular space] → proton [cytosol] + hydrogenphosphate [cytosol] + ADP [cytosol] + Protoheme [cytosol] | several | 3.6.3.41 | (BT_0491 and BT_0492 and BT_0493 and BT_0494 and BT_0495 and BT_0496 and BT_0497 and BT_0498 and BT_0499) or (BT_1950 and BT_1951 and BT_1952) | -
HG2abc: Mercury (Hg+2) ABC transporter | H2O [cytosol] + ATP(4-) [cytosol] + Hg2+ [cytosol] → proton [cytosol] + hydrogenphosphate [cytosol] + ADP [cytosol] + Hg2+ [extracellular space] | several | - | BT_1091 | -
HISt2r: L-histidine reversible transport via proton symport | proton [extracellular space] + L-Histidine [extracellular space] ⇌ proton [cytosol] + L-Histidine [cytosol] | several | - | - | -
ILEt2r: L-isoleucine reversible transport via proton symport | proton [extracellular space] + L-Isoleucine [extracellular space] ⇌ proton [cytosol] + L-Isoleucine [cytosol] | several | - | - | -
INSt2: inosine transport in via proton symport, reversible | proton [extracellular space] + Inosine [extracellular space] ⇌ proton [cytosol] + Inosine [cytosol] | several | - | BT_4330 | -
ISOBUTt2r: Isobutyrate transport via proton symport | proton [extracellular space] + Isobutyrate, 2-Methylpropanoate [extracellular space] ⇌ proton [cytosol] + Isobutyrate, 2-Methylpropanoate [cytosol] | several | - | - | -
ISOCAPRt2r: Isocaproate transport via proton symport | proton [extracellular space] + Isocaproate [extracellular space] ⇌ proton [cytosol] + Isocaproate [cytosol] | several | - | - | -
ISOVALt2r: Isovalerate transport via proton symport | proton [extracellular space] + Isovalerate, 3-Methylbutanoate [extracellular space] ⇌ proton [cytosol] + Isovalerate, 3-Methylbutanoate [cytosol] | several | - | - | -
LEUGLYt: L-Leucylglycine transport via proton symport | proton [extracellular space] + Leucylglycine [extracellular space] → proton [cytosol] + Leucylglycine [cytosol] | several | - | BT_0580 or BT_4385 or BT_1086 | -
LEULEUt: L-leucyl-L-leucine transport via proton symport | proton [extracellular space] + Leucylleucine [extracellular space] → proton [cytosol] + Leucylleucine [cytosol] | several | - | BT_0580 or BT_4385 or BT_1086 | -
LEUt2r: L-leucine reversible transport via proton symport | proton [extracellular space] + L-Leucine [extracellular space] ⇌ proton [cytosol] + L-Leucine [cytosol] | several | - | - | -
LPS_BTabc: Lipopolysaccharide transport out via ABC system | H2O [cytosol] + ATP(4-) [cytosol] + Lipopolysacharide BT [cytosol] → proton [cytosol] + hydrogenphosphate [cytosol] + ADP [cytosol] + Lipopolysacharide BT [extracellular space] | several | - | - | -
LYSt3r: L-lysine transport out via proton antiport reversible | proton [extracellular space] + L-Lysine [cytosol] ⇌ proton [cytosol] + L-Lysine [extracellular space] | several | - | BT_1732 | -
L_LACt2r: L-lactate reversible transport via proton symport | proton [extracellular space] + L-Lactate [extracellular space] ⇌ proton [cytosol] + L-Lactate [cytosol] | several | - | BT_1453 | -
MALTt2r: maltose transport in via proton symport reversible | proton [extracellular space] + Maltose [extracellular space] ⇌ proton [cytosol] + Maltose [cytosol] | several | - | - | -
MANTRabc: mannotriose transport via ABC transporter | H2O [cytosol] + ATP(4-) [cytosol] + mannotriose (beta-1,4) [extracellular space] → proton [cytosol] + hydrogenphosphate [cytosol] + ADP [cytosol] + mannotriose (beta-1,4) [cytosol] | several | - | - | -
MANabc: mannose transport via ABC transporter | H2O [cytosol] + ATP(4-) [cytosol] + D-Mannose [extracellular space] → proton [cytosol] + hydrogenphosphate [cytosol] + ADP [cytosol] + D-Mannose [cytosol] | several | - | BT_1536 | -
MELIBabc: melibiose transport via ABC system (import) | H2O [cytosol] + ATP(4-) [cytosol] + Melibiose [extracellular space] → proton [cytosol] + hydrogenphosphate [cytosol] + ADP [cytosol] + Melibiose [cytosol] | several | - | - | -
MEOHt2: Methanol diffusion | Methanol [extracellular space] ⇌ Methanol [cytosol] | several | - | - | -
METALAt: L-methionyl-L-alanine transport via proton symport | proton [extracellular space] + L-methionyl-L-alanine [extracellular space] → proton [cytosol] + L-methionyl-L-alanine [cytosol] | several | - | BT_0580 or BT_4385 or BT_1086 | -
METt2r: L-methionine reversible transport via proton symport | proton [extracellular space] + L-Methionine [extracellular space] ⇌ proton [cytosol] + L-Methionine [cytosol] | several | - | BT_1270 | -
MK10t: Menaquinone secretion/ uptake (menaquinone 10) | Menaquinone 10 [cytosol] ⇌ Menaquinone 10 [extracellular space] | several | - | - | -
MK11t: Menaquinone secretion/ uptake (menaquinone 11) | Menaquinone 11 [cytosol] ⇌ Menaquinone 11 [extracellular space] | several | - | - | -
MK7t: Menaquinone secretion/ uptake (menaquinone 7) | Menaquinone 7 [cytosol] ⇌ Menaquinone 7 [extracellular space] | several | - | - | -
MK8t: Menaquinone secretion/ uptake (menaquinone 8) | Menaquinone 8 [cytosol] ⇌ Menaquinone 8 [extracellular space] | several | - | - | -
MK9t: Menaquinone secretion/ uptake (menaquinone 9) | Menaquinone 9 [cytosol] ⇌ Menaquinone 9 [extracellular space] | several | - | - | -
MNt2: manganese transport in via proton symport | proton [extracellular space] + Mn2+ [extracellular space] → proton [cytosol] + Mn2+ [cytosol] | several | - | BT_0629 | -
MTHGXLt: Methylglyoxal transport (cytosol to extracellular) | Methylglyoxal [cytosol] → Methylglyoxal [extracellular space] | several | - | - | -
NACt: Nicotinate secretion/ uptake | Nicotinate [cytosol] ⇌ Nicotinate [extracellular space] | several | - | - | -
NAt3_1: sodium proton antiporter (H:NA is 1:1) | Sodium [cytosol] + proton [extracellular space] ⇌ proton [cytosol] + Sodium [extracellular space] | several | - | BT_0634 or BT_3638 | -
NH4t: ammonia reversible transport | Ammonium [extracellular space] ⇌ Ammonium [cytosol] | several | - | BT_0544 | -
NMNt2r: NMN transport via proton symport reversible | proton [cytosol] + NMN [cytosol] ⇌ proton [extracellular space] + NMN [extracellular space] | several | - | BT_2396 | -
O2t: o2 transport (diffusion) | O2 [extracellular space] ⇌ O2 [cytosol] | several | - | - | -
ORNabc: ornithine transport via ABC system | H2O [cytosol] + ATP(4-) [cytosol] + Ornithine [extracellular space] → proton [cytosol] + hydrogenphosphate [cytosol] + ADP [cytosol] + Ornithine [cytosol] | several | 3.6.3.21 | BT_4049 | -
PACt2r: phenylacetate transport in via proton symporter | proton [extracellular space] + Phenylacetic acid [extracellular space] ⇌ proton [cytosol] + Phenylacetic acid [cytosol] | several | - | - | -
PBt: Lead (Pb+2) ABC transporter | H2O [cytosol] + ATP(4-) [cytosol] + Lead [cytosol] → proton [cytosol] + hydrogenphosphate [cytosol] + ADP [cytosol] + Lead [extracellular space] | several | - | BT_1091 | -
PHEARGt: L-phenylalanyl-L-arginine transport via proton symport | proton [extracellular space] + L-phenylalanyl-L-arginine [extracellular space] ⇌ proton [cytosol] + L-phenylalanyl-L-arginine [cytosol] | several | - | BT_0580 or BT_4385 or BT_1086 | -
PHEt2r: L-phenylalanine reversible transport via proton symport | proton [extracellular space] + L-Phenylalanine [extracellular space] ⇌ proton [cytosol] + L-Phenylalanine [cytosol] | several | - | - | -
PIabc: phosphate transport via ABC system | H2O [cytosol] + ATP(4-) [cytosol] + hydrogenphosphate [extracellular space] → proton [cytosol] + 2 hydrogenphosphate [cytosol] + ADP [cytosol] | several | 3.6.3.27 | (BT_1321 and BT_1322 and BT_1323 and BT_1324) or (BT_1321 and BT_1322 and BT_1323 and BT_0009) | -
PIt6: Phosphate transport out via proton symport | proton [cytosol] + hydrogenphosphate [cytosol] → proton [extracellular space] + hydrogenphosphate [extracellular space] | several | - | BT_4637 | -
PIt8i: phosphate transport in via Na+ symporter, irreversible | 1.5 Sodium [extracellular space] + hydrogenphosphate [extracellular space] → hydrogenphosphate [cytosol] + 1.5 Sodium [cytosol] | several | - | BT_2528 | -
PNTOt2: Pantothenate reversible transport via proton symport | proton [extracellular space] + (R)-Pantothenate [extracellular space] ⇌ proton [cytosol] + (R)-Pantothenate [cytosol] | several | - | - | -
PPAtr: Propionate transport, diffusion | Propionate (n-C3:0) [extracellular space] ⇌ Propionate (n-C3:0) [cytosol] | several | - | - | -
PROGLYt: L-prolylglycine transport via proton symport | proton [extracellular space] + L-Prolinylglycine [extracellular space] → proton [cytosol] + L-Prolinylglycine [cytosol] | several | - | BT_0580 or BT_4385 or BT_1086 | -
PROt4r: proline transporter | Sodium [extracellular space] + L-Proline [extracellular space] ⇌ Sodium [cytosol] + L-Proline [cytosol] | several | - | BT_0182 | -
PYDXNtr: pyridoxine transport via diffusion | Pyridoxine [extracellular space] ⇌ Pyridoxine [cytosol] | several | - | - | -
PYRt2r: pyruvate reversible transport via proton symport | proton [extracellular space] + pyruvate [extracellular space] ⇌ proton [cytosol] + pyruvate [cytosol] | several | - | - | -
RAFFabc: raffinose transport via ABC system (import) | H2O [cytosol] + ATP(4-) [cytosol] + Raffinose [extracellular space] → proton [cytosol] + hydrogenphosphate [cytosol] + ADP [cytosol] + Raffinose [cytosol] | several | - | - | -
RIBFLVt2r: riboflavin transport in via proton symport reversible | proton [extracellular space] + Riboflavin [extracellular space] ⇌ proton [cytosol] + Riboflavin [cytosol] | several | - | - | -
RIBt2r: ribose transport in via proton symporter, reversible | proton [extracellular space] + D-Ribose [extracellular space] ⇌ proton [cytosol] + D-Ribose [cytosol] | several | - | - | -
SERt2r: L-serine reversible transport via proton symport | proton [extracellular space] + L-Serine [extracellular space] ⇌ proton [cytosol] + L-Serine [cytosol] | several | - | - | -
SO4t2: sulfate transport in via proton symport | proton [extracellular space] + Sulfate [extracellular space] ⇌ proton [cytosol] + Sulfate [cytosol] | several | - | BT_0412 or BT_3181 | -
STYSabc: stachyose transport via ABC system (import) | H2O [cytosol] + ATP(4-) [cytosol] + Stachyose [extracellular space] → proton [cytosol] + hydrogenphosphate [cytosol] + ADP [cytosol] + Stachyose [cytosol] | several | - | - | -
SUCCt2r: succinate transport via proton symport | proton [extracellular space] + Succinate [extracellular space] ⇌ proton [cytosol] + Succinate [cytosol] | several | - | BT_2756 | -
SUCRt2: sucrose transport in via proton symport | proton [extracellular space] + Sucrose [extracellular space] → proton [cytosol] + Sucrose [cytosol] | several | - | - | -
TAURtex2: taurine transport via diffusion | Taurine [extracellular space] ⇌ Taurine [cytosol] | several | - | - | -
TCHOLAt2: taurocholate transport via sodium cotransport | 2 Sodium [extracellular space] + taurocholic acid [extracellular space] → 2 Sodium [cytosol] + taurocholic acid [cytosol] | several | - | - | -
THMDt2: thymidine transport in via proton symport | proton [extracellular space] + Thymidine [extracellular space] → proton [cytosol] + Thymidine [cytosol] | several | - | BT_4330 | -
THMt3: Thiamine transport in via proton  antiport | proton [cytosol] + Thiamin [extracellular space] ⇌ proton [extracellular space] + Thiamin [cytosol] | several | - | BT_2396 | -
THRt2r: L-threonine reversible transport via proton symport | proton [extracellular space] + L-Threonine [extracellular space] ⇌ proton [cytosol] + L-Threonine [cytosol] | several | - | - | -
TRPt2r: L-tryptophan reversible transport via proton symport | proton [extracellular space] + L-Tryptophan [extracellular space] ⇌ proton [cytosol] + L-Tryptophan [cytosol] | several | - | - | -
TYRt2r: L-tyrosine reversible transport via proton symport | proton [extracellular space] + L-Tyrosine [extracellular space] ⇌ proton [cytosol] + L-Tyrosine [cytosol] | several | - | - | -
URAt2r: uracil transport in via proton symport reversible | proton [extracellular space] + Uracil [extracellular space] ⇌ proton [cytosol] + Uracil [cytosol] | several | - | BT_0686 | -
UREAt: Urea transport via facilitate diffusion | Urea [extracellular space] ⇌ Urea [cytosol] | several | - | - | -
URIt2r: uridine transport in via proton symport reversible | proton [extracellular space] + Uridine [extracellular space] ⇌ proton [cytosol] + Uridine [cytosol] | several | - | BT_4330 | -
VALt2r: L-valine reversible transport via proton symport | proton [extracellular space] + L-Valine [extracellular space] ⇌ proton [cytosol] + L-Valine [cytosol] | several | - | - | -
XANt2r: xanthine transport in via proton symport | proton [extracellular space] + Xanthine [extracellular space] ⇌ proton [cytosol] + Xanthine [cytosol] | several | - | BT_4473 | -
XYLt2: D-xylose transport in via proton symport | proton [extracellular space] + D-Xylose [extracellular space] → proton [cytosol] + D-Xylose [cytosol] | several | - | BT_0794 | -
CA2abc: calcium transport via ABC system | H2O [cytosol] + ATP(4-) [cytosol] + Calcium [extracellular space] → proton [cytosol] + hydrogenphosphate [cytosol] + ADP [cytosol] + Calcium [cytosol] | several | 3.6.3, 3.6.3.8 | BT_2541 | -
CAt7r: calcium / sodium antiporter (1:3), reversible | 3 Sodium [extracellular space] + Calcium [cytosol] ⇌ 3 Sodium [cytosol] + Calcium [extracellular space] | several | - | BT_3019 | -
Cuabc: Copper transport via ABC system | H2O [cytosol] + ATP(4-) [cytosol] + Cu2+ [extracellular space] → proton [cytosol] + hydrogenphosphate [cytosol] + ADP [cytosol] + Cu2+ [cytosol] | several | 3.6.3.4 | BT_1091 | -
Cut1: Copper export via ATPase | H2O [cytosol] + ATP(4-) [cytosol] + Cu2+ [cytosol] → proton [cytosol] + hydrogenphosphate [cytosol] + ADP [cytosol] + Cu2+ [extracellular space] | several | 3.6.3, 3.6.3.4 | BT_1091 | -
Kabc: Potassium ABC transporter | H2O [cytosol] + ATP(4-) [cytosol] + potassium [extracellular space] → proton [cytosol] + hydrogenphosphate [cytosol] + ADP [cytosol] + potassium [cytosol] | several | 3.6.3.10, 3.6.3.12 | BT_2423 and BT_2424 and BT_2425 | -
Kt3r: potassium proton antiporter | proton [extracellular space] + potassium [cytosol] ⇌ proton [cytosol] + potassium [extracellular space] | several | - | (BT_4097 and BT_4098) or (BT_4665 and BT_4666) | -
ZN2t4: Zinc transport out via antiport | proton [extracellular space] + Zinc [cytosol] + potassium [extracellular space] ⇌ proton [cytosol] + potassium [cytosol] + Zinc [extracellular space] | several | - | BT_0499 | -
ZNabc: zinc transport via ABC system | H2O [cytosol] + ATP(4-) [cytosol] + Zinc [extracellular space] → proton [cytosol] + hydrogenphosphate [cytosol] + ADP [cytosol] + Zinc [cytosol] | several | 3.6.3.5 | BT_2206 and BT_3248 and BT_3249 | -
MG2abc: magnesium transport via ABC system | H2O [cytosol] + ATP(4-) [cytosol] + magnesium [extracellular space] → proton [cytosol] + hydrogenphosphate [cytosol] + ADP [cytosol] + magnesium [cytosol] | several | 3.6.3.2 | BT_0988 | -
MGt5: magnesium transport in/out via permease (no H+) | magnesium [cytosol] ⇌ magnesium [extracellular space] | several | - | BT_4042 or BT_4679 | -
PTRCabc: Putrescine-ABC transport | H2O [cytosol] + ATP(4-) [cytosol] + Putrescine [extracellular space] → proton [cytosol] + hydrogenphosphate [cytosol] + ADP [cytosol] + Putrescine [cytosol] | several | 3.6.3.31 | BT_1288 and BT_1289 and BT_1290 and BT_1291 | -
PTRCtex2: putrescine excretion (cytosol to extracellular) | Putrescine [cytosol] → Putrescine [extracellular space] | several | - | - | -
SPMDabc: spermidine transport via ABC system | H2O [cytosol] + ATP(4-) [cytosol] + Spermidine [extracellular space] → proton [cytosol] + hydrogenphosphate [cytosol] + ADP [cytosol] + Spermidine [cytosol] | several | 3.6.3.31 | BT_1288 or BT_1289 or BT_1290 or BT_1291 | -
SPMDtex2: spermidine excretion (cytosol to extracellular) | Spermidine [cytosol] → Spermidine [extracellular space] | several | - | - | -

Genes: BT_3180, BT_3619, BT_4330, BT_1799, BT_1489, BT_0580, BT_4385, BT_1086, BT_4476, BT_0454, BT_4049, BT_2541, BT_3019, BT_1091, BT_4679, BT_1749, BT_1750, BT_1751, BT_3944, BT_4105, BT_1592, BT_2098, BT_2099, BT_1950, BT_1952, BT_1951, BT_1758, BT_1277, BT_3616, BT_2756, BT_3589, BT_0371, BT_4311, BT_4653, BT_0355, BT_2573, BT_4718, BT_0491, BT_0492, BT_0493, BT_0494, BT_0495, BT_0496, BT_0497, BT_0498, BT_0499, BT_2423, BT_2424, BT_2425, BT_4097, BT_4098, BT_4665, BT_4666, BT_1732, BT_1453, BT_1536, BT_1270, BT_0988, BT_4042, BT_0629, BT_0634, BT_3638, BT_0544, BT_2396, BT_1321, BT_1322, BT_1323, BT_1324, BT_0009, BT_4637, BT_2528, BT_0182, BT_1288, BT_1289, BT_1290, BT_1291, BT_0412, BT_3181, BT_0686, BT_4473, BT_0794, BT_2206, BT_3248, BT_3249